Thiamine metabolism in Bacillus cereus BAG3O 2
Subsystem of AGORA2 Bacillus cereus BAG3O 2, a genome-scale metabolic model of Bacillus cereus BAG3O 2, version 2.01. It holds 16 reactions and 24 genes.

reaction | equation | compartment | EC | gene rule | PMID
4-amino-5-hydroxymethyl-2-methylpyrimidine synthetase | 5-amino-1-(5-phospho-D-ribosyl)imidazole + H2O => 4-Amino-5-hydroxymethyl-2-methylpyrimidine + glycolaldehyde + 0.5 O2 + phosphate | cytosol | - | IE1_RS01760 | -
hydroxymethylpyrimidine kinase (ATP) | 4-Amino-5-hydroxymethyl-2-methylpyrimidine + ATP => 4-Amino-2-methyl-5-phosphomethylpyrimidine + ADP + H+ | cytosol | 2.7.1.49 | IE1_RS24090 | -
phosphomethylpyrimidine kinase | 4-Amino-2-methyl-5-phosphomethylpyrimidine + ATP => 2-Methyl-4-amino-5-hydroxymethylpyrimidine diphosphate + ADP | cytosol | 2.7.4.7 | IE1_RS24090 | -
thiamine-phosphate diphosphorylase | 2-Methyl-4-amino-5-hydroxymethylpyrimidine diphosphate + 4-Methyl-5-(2-phosphoethyl)-thiazole + H+ => Diphosphate + Thiamin monophosphate | cytosol | 2.5.1.3 | IE1_RS25675 | -
thiamine-phosphate kinase | ATP + Thiamin monophosphate => ADP + Thiamine diphosphate | cytosol | 2.7.4.16 | - | -
Thiamine-phosphate diphosphorylase | 2-Methyl-4-amino-5-hydroxymethylpyrimidine diphosphate + 4-Methyl-5-[2-(phosphonooxy)ethyl]-1,3-thiazole-2-carboxylate + 2 H+ <=> CO2 + Diphosphate + Thiamin monophosphate | cytosol | - | 1053182.3.5158_5.peg | -
4-amino-2-methyl-5-phosphomethylpyrimidine synthetase | 5-amino-1-(5-phospho-D-ribosyl)imidazole + H2O + NAD+ => 4-Amino-2-methyl-5-phosphomethylpyrimidine + 2 Formate + 3 H+ + NADH | cytosol | - | - | -
4-amino-2-methyl-5-phosphomethylpyrimidine synthetase | 5-amino-1-(5-phospho-D-ribosyl)imidazole + S-Adenosyl-L-methionine => 4-Amino-2-methyl-5-phosphomethylpyrimidine + carbon monoxide + 5-Deoxyadenosine + Formate + 2 H+ + L-methionine | cytosol | - | 1053182.3.345_16.peg | -
Glycine oxidase | Glycine + O2 => Hydrogen peroxide + Iminoglycine | cytosol | 1.4.3.19 | 1053182.3.4865.peg | -
Thiazole synthase | 1-deoxy-D-xylulose 5-phosphate + Iminoglycine + Thiocarboxy-[ThiS protein] <=> 2-[(2R,5Z)-2-Carboxy-4-methylthiazol-5(2H)-ylidene]ethyl phosphate + 2 H2O + H+ + [ThiS protein] | cytosol | - | 1053182.3.4863.peg | -
Glycine oxidase | Glycine + H2O + O2 => glyoxylate + Hydrogen peroxide + Ammonium | cytosol | 1.4.3.19, 1.4.3.3 | WP_000333299.1 or IE1_RS24110 | -
tRNA uracil 4-sulfurtransferase | Adenylyl-[ThiS protein] + S-sulfanylcysteine-[IscS protein] + NADPH <=> AMP + HS-[IscS protein] + NADP+ + Thiocarboxy-[ThiS protein] | cytosol | - | 1053182.3.894_21.peg | -
thiazole phosphate synthesis | ATP + L-cysteine + 1-deoxy-D-xylulose 5-phosphate + L-tyrosine => 4-Hydroxy-benzyl alcohol + 4-Methyl-5-(2-phosphoethyl)-thiazole + L-alanine + AMP + CO2 + H2O + H+ + Diphosphate | cytosol | - | unknown genes and IE1_RS24100 and (WP_001020768.1 or IE1_RS05780 or WP_000439893.1 or WP_000973760.1 or IE1_RS05610) and IE1_RS24095 and IE1_RS24105 | -
Thiamin Pyrophosphokinase (Ec 2.7.6.2) | ATP + Thiamin => AMP + H+ + Thiamine diphosphate | cytosol | 2.7.6.2 | IE1_RS08500 | -
thiaminase | H2O + Thiamin => 4-Amino-5-hydroxymethyl-2-methylpyrimidine + 4-Methyl-5-(2-hydroxyethyl)-thiazole + H+ | cytosol | 3.5.99.2 | IE1_RS15160 or (IE1_RS07510 or WP_001024214.1) | -
hydroxyethylthiazole kinase | 4-Methyl-5-(2-hydroxyethyl)-thiazole + ATP => 4-Methyl-5-(2-phosphoethyl)-thiazole + ADP + H+ | cytosol | 2.7.1.50 | WP_001056098.1 or IE1_RS25680 | -

Genes: IE1_RS01760, 1053182.3.345_16.peg, 1053182.3.4863.peg, 1053182.3.4865.peg, WP_000333299.1, IE1_RS24110, WP_001056098.1, IE1_RS25680, IE1_RS24090, 1053182.3.894_21.peg, IE1_RS24100, WP_001020768.1, IE1_RS05780, WP_000439893.1, WP_000973760.1, IE1_RS05610, IE1_RS24095, IE1_RS24105, IE1_RS08500, IE1_RS15160, IE1_RS07510, WP_001024214.1, IE1_RS25675, 1053182.3.5158_5.peg